AGORA 1.03 Enterococcus phoeniculicola ATCC BAA-412: Alanine and aspartate metabolism
Organism: Enterococcus phoeniculicola ATCC BAA-412
11 reactions and 12 genes.

reaction | equation | compartment | EC | gene rule | PMID
Alanine glyoxylate aminotransferase (irreversible) | L-alanine + glyoxylate → Glycine + pyruvate | cytosol | 2.6.1.44 | g.30366.CDS.496 and g.30366.CDS.496 | -
Alanine dehydrogenase (EC 1.4.1.1) | L-alanine + H2O + NAD+ ⇌ H+ + NADH + Ammonium + pyruvate | cytosol | - | g.30366.CDS.2413 | -
Alanine Racemase | L-alanine ⇌ D-alanine | cytosol | 5.1.1.1 | 1158610.3.peg.2962 | -
D-alanine--D-alanine ligase (EC 6.3.2.4) | 2 D-alanine + ATP → ADP + D-Alanyl-D-alanine + H+ + phosphate | cytosol | - | unknown gene | -
N-Acetyl-L-Aspartate Amidohydrolase | N-acetyl-L-aspartate(2-) + H2O → acetate + L-aspartate(1-) | cytosol | 3.5.1.14, 3.5.1.15 | g.30366.CDS.9 | -
argininosuccinate synthase, reversible | L-aspartate(1-) + ATP + L-citrulline ⇌ AMP + N(omega)-(L-Arginino)succinate + H+ + Diphosphate | cytosol | - | 1158610.3.peg.6 | -
Argininosuccinate Lyase | N(omega)-(L-Arginino)succinate ⇌ L-argininium(1+) + Fumarate | cytosol | 4.3.2.1 | 1158610.3.peg.5 | -
Asparagine Synthase (Glutamine-Hydrolysing) | L-aspartate(1-) + ATP + L-glutamine + H2O → AMP + L-asparagine + L-glutamate(1-) + H+ + Diphosphate | cytosol | 6.3.5.4 | 1158610.3.peg.2193 | -
L-Asparagine Amidohydrolase / Cyanoamino Acid Metabolism / Nitrogen Metabolism Ec:3.5.1.1 Ec:3.5.1.38 | L-asparagine + H2O → L-aspartate(1-) + Ammonium | cytosol | - | 1158610.3.peg.267 | -
L-aspartase | L-aspartate(1-) → Fumarate + Ammonium | cytosol | 4.3.1.1 | 1158610.3.peg.271 | -
Aspartate Transaminase | 2-Oxoglutarate + L-aspartate(1-) ⇌ L-glutamate(1-) + Oxaloacetate | cytosol | 2.6.1.1 | 1158610.3.peg.1887 or 1158610.3.peg.2408 or 1158610.3.peg.832 | -